Butirosin and neomycin biosynthesis in Ruminococcus albus (strain ATCC 27210 / DSM 20455 / JCM 14654 / NCDO 2250 / 7)
Subsystem of Path2Models BMID000000141664, a genome-scale metabolic model of Ruminococcus albus (strain ATCC 27210 / DSM 20455 / JCM 14654 / NCDO 2250 / 7). It holds 1 reaction and 1 gene.
The model assigns no subsystems; reactions are grouped by the KEGG pathway of their KEGG reaction, so a group may be only a fragment of its pathway. Arrows are two-way because the pipeline did not curate directions.

reaction | equation | compartment | EC | gene rule | PMID
ATP:D-glucose 6-phosphotransferase | H(+) + beta-D-glucose 6-phosphate(2-) + ADP <=> ATP + D-glucopyranose | intracellular | 2.7.1.1, 2.7.1.2 | Rumal_2867 | -